A KEGG organism pathway
Organism: Phoxinus phoxinus (Eurasian minnow)
Genes are placed on KEGG's reference pathway by orthology. The organism may not use every step.
Only part of this genome's gene assignments is listed here. (part 3 of 4)

## Further reactions
* 2-Oxoglutarate <=> Succinyl-CoA. 2-Oxoglutarate + CoA + NAD+ <=> Succinyl-CoA + CO2 + NADH + H+ (R08549, EC 1.2.1.105). Catalysed by dihydrolipoyl dehydrogenase: dld.
* D-Glutamate <=> 5-Oxo-D-proline. D-Glutamate <=> 5-Oxo-D-proline + H2O (R01583, EC 4.2.1.48). Catalysed by D-glutamate cyclase: dglucy (307009687).
* 2-Methylprop-2-enoyl-CoA <=> (S)-3-Hydroxyisobutyryl-CoA. 2-Methylprop-2-enoyl-CoA + H2O <=> (S)-3-Hydroxyisobutyryl-CoA (R04224, EC 4.2.1.17). Catalysed by enoyl-CoA hydratase / 3-hydroxyacyl-CoA dehydrogenase / 3,2-trans-enoyl-CoA isomerase: ehhadh.
* (S)-3-Hydroxyisobutyryl-CoA <=> (S)-3-Hydroxyisobutyrate. (S)-3-Hydroxyisobutyryl-CoA + H2O <=> CoA + (S)-3-Hydroxyisobutyrate (R05064, EC 3.1.2.4). Catalysed by 3-hydroxyisobutyryl-CoA hydrolase: hibch.
* (S)-3-Hydroxyisobutyrate <=> (S)-Methylmalonate semialdehyde. (S)-3-Hydroxyisobutyrate + NAD+ <=> (S)-Methylmalonate semialdehyde + NADH + H+ (R05066, EC 1.1.1.31). Catalysed by 3-hydroxyisobutyrate dehydrogenase: hibadha (306987486), hibadhb (307004955).
* (S)-Methylmalonate semialdehyde <=> Methylmalonate. (S)-Methylmalonate semialdehyde + NAD+ + H2O <=> Methylmalonate + NADH + H+ (R03869, EC 1.2.1.3). Catalysed by aldehyde dehydrogenase family 9 member A1: aldh9a1b, aldh9a1a.1.
* (S)-Methylmalonate semialdehyde <=> Methylmalonate. Methylmalonate + Hydrogen peroxide <=> (S)-Methylmalonate semialdehyde + Oxygen + H2O (R03871, EC 1.2.3.1). Catalysed by aldehyde oxidase: aox5, aox6.
* (9Z,12Z,15Z)-Octadecatrienoic acid <=> Phosphatidylcholine. Phosphatidylcholine + H2O <=> 1-Acyl-sn-glycero-3-phosphocholine + (9Z,12Z,15Z)-Octadecatrienoic acid (R07859, EC 3.1.1.4). Catalysed by secretory phospholipase A2: pla2g3 (306992034), pla2g12a (307000963), pla2g10 (307002094), pla2g1b (307011121); phospholipase B1, membrane-associated: LOC306983465 (306983465), plb1 (307008908); cytosolic phospholipase A2: pla2g4ab (306983340), pla2g4aa (306999576); calcium-independent phospholipase A2: pla2g6 (306987686).
* Phosphatidylcholine <=> Phosphatidate. Phosphatidylcholine + H2O <=> Phosphatidate + Choline (R01310, EC 3.1.4.4). Catalysed by phospholipase D3/4: pld3 (307003048).
* Gentisate aldehyde <=> 2,5-Dihydroxybenzoate. 2,5-Dihydroxybenzoate + Hydrogen peroxide <=> Gentisate aldehyde + Oxygen + H2O (R02657, EC 1.2.3.1). Catalysed by aldehyde oxidase: aox5, aox6.
* 4-Coumaryl alcohol <=> p-Hydroxyphenyl lignin (R04007, EC 1.11.1.7). Catalysed by peroxiredoxin 6: prdx6 (306983353), LOC306998015 (306998015).
* Coniferyl alcohol <=> Guaiacyl lignin (R02596, EC 1.11.1.7). Catalysed by peroxiredoxin 6: prdx6, LOC306998015.
* Sinapyl alcohol <=> Syringyl lignin (R03919, EC 1.11.1.7). Catalysed by peroxiredoxin 6: prdx6, LOC306998015.
* 3-Phospho-D-glyceroyl phosphate <=> 2,3-Bisphospho-D-glycerate (R01662, EC 5.4.2.4). Catalysed by bisphosphoglycerate/phosphoglycerate mutase: bpgm.
* 2,3-Bisphospho-D-glycerate <=> 3-Phospho-D-glycerate. 2,3-Bisphospho-D-glycerate + Protein histidine <=> 3-Phospho-D-glycerate + Protein N(tau)-phospho-L-histidine (R01516, EC 5.4.2.11). Catalysed by bisphosphoglycerate/phosphoglycerate mutase: bpgm.
* 2,3-Bisphospho-D-glycerate <=> 2-Phospho-D-glycerate. 2,3-Bisphospho-D-glycerate + H2O <=> 2-Phospho-D-glycerate + Orthophosphate (R09532, EC 3.1.3.80). Catalysed by multiple inositol-polyphosphate phosphatase / 2,3-bisphosphoglycerate 3-phosphatase: minpp1b (306989984), minpp1a (307009754).
* GTP <=> GMP. GTP + H2O <=> GMP + Diphosphate (R00426, EC 3.6.1.9). Catalysed by ectonucleotide pyrophosphatase/phosphodiesterase family member 1/3: LOC306987154, enpp1.
* GDP <=> GTP. GTP + Pyruvate <=> GDP + Phosphoenolpyruvate (R00430, EC 2.7.1.40). Catalysed by pyruvate kinase: pkmb, pkma, pklr.
* GTP <=> 3',5'-Cyclic GMP. GTP <=> 3',5'-Cyclic GMP + Diphosphate (R00434, EC 4.6.1.1, 4.6.1.2). Catalysed by adenylate cyclase 5: adcy5 (307001512); heat-stable enterotoxin receptor: gucy2cb (306990052), gucy2ca (307000212).
* 3',5'-Cyclic GMP <=> GMP. 3',5'-Cyclic GMP + H2O <=> GMP (R01234, EC 3.1.4.17, 3.1.4.35). Catalysed by rod cGMP-specific 3',5'-cyclic phosphodiesterase subunit alpha: pde6a (307008704); calcium/calmodulin-dependent 3',5'-cyclic nucleotide phosphodiesterase: pde1ca (306992477), pde1cb (306998590), pde1a (307001749); rod cGMP-specific 3',5'-cyclic phosphodiesterase subunit beta: pde6b (306984353); cone cGMP-specific 3',5'-cyclic phosphodiesterase subunit alpha': pde6c (306990027); retinal rod rhodopsin-sensitive cGMP 3',5'-cyclic phosphodiesterase subunit delta: pde6d (307006911); cGMP-specific 3',5'-cyclic phosphodiesterase: pde5ab (306994412), pde5aa (306999847).
* Guanine <=> GMP. GMP + Diphosphate <=> Guanine + 5-Phospho-alpha-D-ribose 1-diphosphate (R01229, EC 2.4.2.8). Catalysed by hypoxanthine phosphoribosyltransferase: hprt1l (306993603), hprt1 (307008571).
* Xanthine <=> Xanthosine 5'-phosphate. Xanthosine 5'-phosphate + Diphosphate <=> Xanthine + 5-Phospho-alpha-D-ribose 1-diphosphate (R02142, EC 2.4.2.8). Catalysed by hypoxanthine phosphoribosyltransferase: hprt1l, hprt1.
* Xanthosine 5'-phosphate <=> Xanthosine. Xanthosine 5'-phosphate + H2O <=> Xanthosine + Orthophosphate (R02719, EC 3.1.3.5). Catalysed by 5'-nucleotidase: nt5c1bb, nt5c1aa, nt5m, LOC306991668, LOC306993403, nt5c2b, nt5c1ab, nt5c2a, LOC307010943.
* 1,7-Dimethylxanthine <=> 1,7-Dimethyluric acid. 1,7-Dimethylxanthine + Oxygen + H2O <=> 1,7-Dimethyluric acid + Hydrogen peroxide (R07977, EC 1.17.3.2). Catalysed by xanthine dehydrogenase/oxidase: xdh.
* Deoxyguanosine <=> dGMP. dGMP + H2O <=> Deoxyguanosine + Orthophosphate (R01968, EC 3.1.3.5). Catalysed by 5'-nucleotidase: nt5c1bb, nt5c1aa, nt5m, LOC306991668, LOC306993403, nt5c2b, nt5c1ab, nt5c2a, LOC307010943.
* 5,10-Methylenetetrahydrofolate <=> 5-Methyltetrahydrofolate. 5-Methyltetrahydrofolate + NADP+ <=> 5,10-Methylenetetrahydrofolate + NADPH + H+ (R01224, EC 1.5.1.53). Catalysed by methylenetetrahydrofolate reductase (NADPH): mthfr (307011413).
* Tetrahydrofolate <=> 5,10-Methenyltetrahydrofolate. 5'-Phosphoribosylglycinamide + 5,10-Methenyltetrahydrofolate + H2O <=> 5'-Phosphoribosyl-N-formylglycinamide + Tetrahydrofolate (R04326, EC 2.1.2.2). Catalysed by phosphoribosylamine--glycine ligase / phosphoribosylglycinamide formyltransferase / phosphoribosylformylglycinamidine cyclo-ligase: gart.
* AMP <=> Adenosine. ATP + Adenosine <=> ADP + AMP (R00185, EC 2.7.1.20). Catalysed by adenosine kinase: adkb (306989556), adka (307010346).
* AMP <=> Adenine. AMP + Diphosphate <=> Adenine + 5-Phospho-alpha-D-ribose 1-diphosphate (R00190, EC 2.4.2.7). Catalysed by adenine phosphoribosyltransferase: aprt (306983927).
* ATP <=> AMP. ATP + H2O <=> AMP + Diphosphate (R00087, EC 3.6.1.9). Catalysed by ectonucleotide pyrophosphatase/phosphodiesterase family member 1/3: LOC306987154, enpp1.
* ATP <=> 3',5'-Cyclic AMP. ATP <=> 3',5'-Cyclic AMP + Diphosphate (R00089, EC 4.6.1.1). Catalysed by adenylate cyclase 5: adcy5.
* 3',5'-Cyclic AMP <=> AMP. 3',5'-Cyclic AMP + H2O <=> AMP (R00191, EC 3.1.4.17, 3.1.4.53). Catalysed by cAMP-specific phosphodiesterase 4: pde4cb (306990809), LOC306991857 (306991857), pde4ca (306998729), pde4a (306998755), LOC306999210 (306999210), pde4ba (307007315), pde4d (307011446); calcium/calmodulin-dependent 3',5'-cyclic nucleotide phosphodiesterase: pde1ca, pde1cb, pde1a.
* dATP <=> dADP. dATP + Pyruvate <=> dADP + Phosphoenolpyruvate (R01138, EC 2.7.1.40). Catalysed by pyruvate kinase: pkmb, pkma, pklr.
* dAMP <=> Deoxyadenosine. dAMP + H2O <=> Deoxyadenosine + Orthophosphate (R02088, EC 3.1.3.5). Catalysed by 5'-nucleotidase: nt5c1bb, nt5c1aa, nt5m, LOC306991668, LOC306993403, nt5c2b, nt5c1ab, nt5c2a, LOC307010943.
* 1-(5'-Phosphoribosyl)-5-amino-4-imidazolecarboxamide <=> 5-Amino-4-imidazolecarboxyamide. 1-(5'-Phosphoribosyl)-5-amino-4-imidazolecarboxamide + Diphosphate <=> 5-Amino-4-imidazolecarboxyamide + 5-Phospho-alpha-D-ribose 1-diphosphate (R04378, EC 2.4.2.7). Catalysed by adenine phosphoribosyltransferase: aprt.
* IMP <=> Hypoxanthine. IMP + Diphosphate <=> Hypoxanthine + 5-Phospho-alpha-D-ribose 1-diphosphate (R01132, EC 2.4.2.8). Catalysed by hypoxanthine phosphoribosyltransferase: hprt1l, hprt1.
* IMP <=> GMP. IMP + Ammonia + NADP+ <=> GMP + NADPH + H+ (R01134, EC 1.7.1.7). Catalysed by GMP reductase: gmpr (306986768), gmpr2 (306991925).
* 3-Methyl-2-oxobutanoic acid <=> [Dihydrolipoyllysine-residue (2-methylpropanoyl)transferase] S-(2-methylpropanoyl)dihydrolipoyllysine. 3-Methyl-2-oxobutanoic acid + Enzyme N6-(lipoyl)lysine <=> [Dihydrolipoyllysine-residue (2-methylpropanoyl)transferase] S-(2-methylpropanoyl)dihydrolipoyllysine + CO2 (R01701, EC 1.2.4.4). Catalysed by 2-oxoisovalerate dehydrogenase E1 component subunit alpha: bckdha.
* 2-Oxobutanoate <=> 2-(alpha-Hydroxypropyl)thiamine diphosphate. 2-Oxobutanoate + Thiamin diphosphate <=> 2-(alpha-Hydroxypropyl)thiamine diphosphate + CO2 (R10996, EC 1.2.4.4). Catalysed by 2-oxoisovalerate dehydrogenase E1 component subunit alpha: bckdha.
* 2-(alpha-Hydroxypropyl)thiamine diphosphate <=> Enzyme N6-(S-propyldihydrolipoyl)lysine. 2-(alpha-Hydroxypropyl)thiamine diphosphate + Enzyme N6-(lipoyl)lysine <=> Enzyme N6-(S-propyldihydrolipoyl)lysine + Thiamin diphosphate (R10997, EC 1.2.4.4). Catalysed by 2-oxoisovalerate dehydrogenase E1 component subunit alpha: bckdha.
* (S)-3-Methyl-2-oxopentanoic acid <=> [Dihydrolipoyllysine-residue (2-methylpropanoyl)transferase] S-(2-methylbutanoyl)dihydrolipoyllysine. (S)-3-Methyl-2-oxopentanoic acid + Enzyme N6-(lipoyl)lysine <=> [Dihydrolipoyllysine-residue (2-methylpropanoyl)transferase] S-(2-methylbutanoyl)dihydrolipoyllysine + CO2 (R04225, EC 1.2.4.4). Catalysed by 2-oxoisovalerate dehydrogenase E1 component subunit alpha: bckdha.
* D-Fructose <=> D-Fructose 6-phosphate. ATP + D-Fructose <=> ADP + D-Fructose 6-phosphate (R00760, EC 2.7.1.1). Catalysed by hexokinase: hk2, hkdc1, hk1.
* alpha-D-Glucose <=> beta-D-Glucose (R01602, EC 5.1.3.3). Catalysed by aldose 1-epimerase: galm.
* beta-D-Glucose <=> beta-D-Glucose 6-phosphate. ATP + beta-D-Glucose <=> ADP + beta-D-Glucose 6-phosphate (R01600, EC 2.7.1.1). Catalysed by hexokinase: hk2, hkdc1, hk1.
* alpha-D-Glucose 6-phosphate <=> alpha-D-Glucose. alpha-D-Glucose 6-phosphate + H2O <=> alpha-D-Glucose + Orthophosphate (R01788, EC 3.1.3.9). Catalysed by glucose-6-phosphatase: g6pc1a.1 (306989118), g6pc3 (306989216), g6pc1a.2 (306989358), g6pc1b (307010095).
* CTP <=> CMP. CTP + H2O <=> CMP + Diphosphate (R00515, EC 3.6.1.9). Catalysed by ectonucleotide pyrophosphatase/phosphodiesterase family member 1/3: LOC306987154, enpp1.
* CMP <=> Cytidine. CMP + H2O <=> Cytidine + Orthophosphate (R00511, EC 3.1.3.5). Catalysed by 5'-nucleotidase: nt5c1bb, nt5c1aa, nt5m, LOC306991668, LOC306993403, nt5c2b, nt5c1ab, nt5c2a, LOC307010943.
* CMP <=> Cytidine. ATP + Cytidine <=> ADP + CMP (R00513, EC 2.7.1.48). Catalysed by uridine kinase: LOC306983281 (306983281), uck1 (306984738), uckl1b (306986459), uck2b (306998271), uck2a (307011844), uckl1a (307012043).
* CMP <=> Cytidine. UTP + Cytidine <=> UDP + CMP (R00516). Catalysed by uridine kinase: LOC306983281, uck1, uckl1b, uck2b, uck2a, uckl1a.
* CMP <=> Cytidine. GTP + Cytidine <=> GDP + CMP (R00517, EC 2.7.1.48). Catalysed by uridine kinase: LOC306983281, uck1, uckl1b, uck2b, uck2a, uckl1a.
* CMP <=> Cytidine. dATP + Cytidine <=> dADP + CMP (R01548). Catalysed by uridine kinase: LOC306983281, uck1, uckl1b, uck2b, uck2a, uckl1a.
* CMP <=> Cytidine. dGTP + Cytidine <=> dGDP + CMP (R02091). Catalysed by uridine kinase: LOC306983281, uck1, uckl1b, uck2b, uck2a, uckl1a.
* CMP <=> Cytidine. dCTP + Cytidine <=> dCDP + CMP (R02371). Catalysed by uridine kinase: LOC306983281, uck1, uckl1b, uck2b, uck2a, uckl1a.
* CMP <=> Cytidine. dUTP + Cytidine <=> dUDP + CMP (R02372). Catalysed by uridine kinase: LOC306983281, uck1, uckl1b, uck2b, uck2a, uckl1a.
* dUDP <=> dUMP. ATP + dUMP <=> ADP + dUDP (R02098, EC 2.7.4.9). Catalysed by dTMP kinase: dtymk.
* L-Lysine + Biotin <=> Biocytin. Biocytin + H2O <=> Biotin + L-Lysine (R01077, EC 3.5.1.12). Catalysed by biotinidase: btd (306987111).
* Cadaverine <=> 5-Aminopentanal. Cadaverine + H2O + Oxygen <=> 5-Aminopentanal + Ammonia + Hydrogen peroxide (R06740, EC 1.4.3.21). Catalysed by primary-amine oxidase: aoc2 (307007235).
* (S)-2,3,4,5-Tetrahydropyridine-2-carboxylate <=> L-Pipecolate. L-Pipecolate + Oxygen <=> (S)-2,3,4,5-Tetrahydropyridine-2-carboxylate + Hydrogen peroxide (R02204, EC 1.5.3.7). Catalysed by sarcosine oxidase / L-pipecolate oxidase: pipox.
* L-Serine <=> L-Cysteine. L-Serine + Hydrogen sulfide <=> L-Cysteine + H2O (R00891, EC 4.2.1.22). Catalysed by cystathionine beta-synthase: cbsa, cbsb.
* alpha-D-Ribose 1-phosphate <=> D-Ribose 5-phosphate (R01057, EC 5.4.2.2). Catalysed by phosphoglucomutase: LOC306998275, pgm1.
* UMP <=> UTP. UTP + H2O <=> UMP + Diphosphate (R00662, EC 3.6.1.9). Catalysed by ectonucleotide pyrophosphatase/phosphodiesterase family member 1/3: LOC306987154, enpp1.
* UMP <=> Uridine. UMP + H2O <=> Uridine + Orthophosphate (R00963, EC 3.1.3.5). Catalysed by 5'-nucleotidase: nt5c1bb, nt5c1aa, nt5m, LOC306991668, LOC306993403, nt5c2b, nt5c1ab, nt5c2a, LOC307010943.
* UMP <=> Uridine. UTP + Uridine <=> UDP + UMP (R00967). Catalysed by uridine kinase: LOC306983281, uck1, uckl1b, uck2b, uck2a, uckl1a.
* UMP <=> Uridine. GTP + Uridine <=> GDP + UMP (R00968, EC 2.7.1.48). Catalysed by uridine kinase: LOC306983281, uck1, uckl1b, uck2b, uck2a, uckl1a.
* UMP <=> Uridine. ITP + Uridine <=> IDP + UMP (R00970). Catalysed by uridine kinase: LOC306983281, uck1, uckl1b, uck2b, uck2a, uckl1a.
* UMP <=> Uridine. dGTP + Uridine <=> dGDP + UMP (R01880). Catalysed by uridine kinase: LOC306983281, uck1, uckl1b, uck2b, uck2a, uckl1a.
* UMP <=> Uridine. dTTP + Uridine <=> dTDP + UMP (R02097). Catalysed by uridine kinase: LOC306983281, uck1, uckl1b, uck2b, uck2a, uckl1a.
* UMP <=> Uridine. dCTP + Uridine <=> dCDP + UMP (R02327). Catalysed by uridine kinase: LOC306983281, uck1, uckl1b, uck2b, uck2a, uckl1a.
* UMP <=> Uridine. dUTP + Uridine <=> dUDP + UMP (R02332). Catalysed by uridine kinase: LOC306983281, uck1, uckl1b, uck2b, uck2a, uckl1a.
* Riboflavin <=> FMN. FMN + H2O <=> Riboflavin + Orthophosphate (R00548, EC 3.1.3.2). Catalysed by tartrate-resistant acid phosphatase type 5: acp5b (306992833), acp5a (307007278).
* FAD <=> FMN. FAD + H2O <=> AMP + FMN (R00160, EC 3.6.1.9). Catalysed by ectonucleotide pyrophosphatase/phosphodiesterase family member 1/3: LOC306987154, enpp1.
* 1-Phosphatidyl-D-myo-inositol <=> Inositol 1-phosphate. 1-Phosphatidyl-D-myo-inositol + H2O <=> Inositol 1-phosphate + 1,2-Diacyl-sn-glycerol (R03332, EC 3.1.4.11). Catalysed by phosphatidylinositol phospholipase C, gamma-1: plcg1; phosphatidylinositol phospholipase C, beta: plcb4b, plcb3, plcb1, plcb4a, plcb2.
* Inositol 1-phosphate <=> myo-Inositol. Inositol 1-phosphate + H2O <=> myo-Inositol + Orthophosphate (R01185, EC 3.1.3.25). Catalysed by myo-inositol-1(or 4)-monophosphatase: impa2, impa1.
* 1-Phosphatidyl-D-myo-inositol <=> 1-Phosphatidyl-1D-myo-inositol 3-phosphate. ATP + 1-Phosphatidyl-D-myo-inositol <=> ADP + 1-Phosphatidyl-1D-myo-inositol 3-phosphate (R03362, EC 2.7.1.137, 2.7.1.154). Catalysed by phosphatidylinositol 3-kinase: pik3c3 (306983321); phosphatidylinositol-4-phosphate 3-kinase: pik3c2b (306991054), pik3c2a (307002905).
* 1-Phosphatidyl-D-myo-inositol <=> 1-Phosphatidyl-1D-myo-inositol 3-phosphate. 1-Phosphatidyl-1D-myo-inositol 3-phosphate + H2O <=> 1-Phosphatidyl-D-myo-inositol + Orthophosphate (R03363, EC 3.1.3.67). Catalysed by phosphatidylinositol-3,4,5-trisphosphate 3-phosphatase and dual-specificity protein phosphatase PTEN: ptenb (306989985), ptena (307008829).
* 1-Phosphatidyl-D-myo-inositol <=> 1-Phosphatidyl-1D-myo-inositol 4-phosphate. 1-Phosphatidyl-1D-myo-inositol 4-phosphate + H2O <=> 1-Phosphatidyl-D-myo-inositol + Orthophosphate (R11680, EC 3.1.3.-). Catalysed by phosphatidylinositol 4-phosphatase: sacm1la (306986950), sacm1lb (307005133).
* 1-Phosphatidyl-1D-myo-inositol 4-phosphate <=> 1-Phosphatidyl-D-myo-inositol 4,5-bisphosphate. 1-Phosphatidyl-D-myo-inositol 4,5-bisphosphate + H2O <=> 1-Phosphatidyl-1D-myo-inositol 4-phosphate + Orthophosphate (R04404, EC 3.1.3.36). Catalysed by inositol polyphosphate 5-phosphatase INPP5E: inpp5e (306995246); synaptojanin: synj1 (306992184).
* 1-Phosphatidyl-1D-myo-inositol 4-phosphate <=> 1-Phosphatidyl-1D-myo-inositol 3,4-bisphosphate. ATP + 1-Phosphatidyl-1D-myo-inositol 4-phosphate <=> ADP + 1-Phosphatidyl-1D-myo-inositol 3,4-bisphosphate (R05795, EC 2.7.1.154). Catalysed by phosphatidylinositol-4-phosphate 3-kinase: pik3c2b, pik3c2a.
* (GlcN)1 (Ino(acyl)-P)1 (Man)4 (EtN)1 (P)1 <=> (GlcN)1 (Ino(acyl)-P)1 (Man)4 (EtN)2 (P)2. Phosphatidylethanolamine + G00140 <=> 1,2-Diacyl-sn-glycerol + G00141 (R05923, EC 2.7.-.-). Catalysed by GPI ethanolamine phosphate transferase 2/3 subunit F: pigf.
* (GlcN)1 (Ino(acyl)-P)1 (Man)4 (EtN)2 (P)2 <=> (GlcN)1 (Ino(acyl)-P)1 (Man)4 (EtN)3 (P)3. Phosphatidylethanolamine + G00141 <=> 1,2-Diacyl-sn-glycerol + G00151 (R05924, EC 2.7.-.-). Catalysed by GPI ethanolamine phosphate transferase 2/3 subunit F: pigf.
* L-Homocysteine <=> L-Methionine. S-Methyl-L-methionine + L-Homocysteine <=> 2 L-Methionine (R11063, EC 2.1.1.10). Catalysed by homocysteine S-methyltransferase: LOC307007309 (307007309).
* UDP-glucose <=> D-Glucose 1-phosphate. UDP-glucose + H2O <=> UMP + D-Glucose 1-phosphate (R00287, EC 3.6.1.9). Catalysed by ectonucleotide pyrophosphatase/phosphodiesterase family member 1/3: LOC306987154, enpp1.
* Sucrose <=> D-Glucose + D-Fructose. Sucrose + H2O <=> D-Fructose + D-Glucose (R00801, EC 3.2.1.20). Catalysed by neutral alpha-glucosidase C: ganc (307009024).
* D-Glucose 1-phosphate <=> alpha-D-Glucose 1,6-bisphosphate. 3-Phospho-D-glyceroyl phosphate + D-Glucose 1-phosphate <=> 3-Phospho-D-glycerate + alpha-D-Glucose 1,6-bisphosphate (R01660, EC 2.7.1.106). Catalysed by glucose-1,6-bisphosphate synthase: pgm2l1 (306996614).
* D-Glucuronolactone <=> D-Glucarate. D-Glucuronolactone + NAD+ + 2 H2O <=> D-Glucarate + NADH + H+ (R02957, EC 1.2.1.3). Catalysed by aldehyde dehydrogenase family 9 member A1: aldh9a1b, aldh9a1a.1.
* Indole-3-acetaldehyde <=> Indole-3-acetate. Indole-3-acetaldehyde + NAD+ + H2O <=> Indole-3-acetate + NADH + H+ (R02678, EC 1.2.1.3). Catalysed by aldehyde dehydrogenase family 9 member A1: aldh9a1b, aldh9a1a.1.
* L-Kynurenine <=> 4-(2-Aminophenyl)-2,4-dioxobutanoate. L-Kynurenine + 2-Oxoglutarate <=> 4-(2-Aminophenyl)-2,4-dioxobutanoate + L-Glutamate (R01956, EC 2.6.1.7). Catalysed by kynurenine---oxoglutarate transaminase / cysteine-S-conjugate beta-lyase / glutamine---phenylpyruvate transaminase: kyat1, LOC307006509.
* 1-Methylnicotinamide <=> N1-Methyl-4-pyridone-5-carboxamide. 1-Methylnicotinamide + Oxygen + H2O <=> N1-Methyl-4-pyridone-5-carboxamide + Hydrogen peroxide + H+ (R04085, EC 1.2.3.1). Catalysed by aldehyde oxidase: aox5, aox6.
* 1-Methylnicotinamide <=> N1-Methyl-2-pyridone-5-carboxamide. 1-Methylnicotinamide + Oxygen + H2O <=> N1-Methyl-2-pyridone-5-carboxamide + Hydrogen peroxide + H+ (R08408, EC 1.2.3.1). Catalysed by aldehyde oxidase: aox5, aox6.
* Nicotinate D-ribonucleotide <=> Deamino-NAD+. Deamino-NAD+ + H2O <=> AMP + Nicotinate D-ribonucleotide (R03004, EC 3.6.1.22, 3.6.1.9). Catalysed by ectonucleotide pyrophosphatase/phosphodiesterase family member 1/3: LOC306987154, enpp1; NAD+ diphosphatase: nudt13 (306990001).
* Nicotinate D-ribonucleotide <=> Nicotinate D-ribonucleoside. Nicotinate D-ribonucleotide + H2O <=> Nicotinate D-ribonucleoside + Orthophosphate (R03346, EC 3.1.3.5). Catalysed by 5'-nucleotidase: nt5c1bb, nt5c1aa, nt5m, LOC306991668, LOC306993403, nt5c2b, nt5c1ab, nt5c2a, LOC307010943.
* NAD+ <=> Nicotinamide. NAD+ + Histone N6-acetyl-L-lysine + H2O <=> Nicotinamide + Histone-L-lysine + O-Acetyl-ADP-ribose + H+ (R10633, EC 2.3.1.286). Catalysed by NAD-dependent protein deacetylase sirtuin 3: sirt3 (306990914), LOC307002735 (307002735); NAD-dependent protein deacetylase sirtuin 5: sirt5 (306983229), LOC306998246 (306998246).
* NAD+ <=> Nicotinamide. NAD+ + Protein N6-acetyl-L-lysine + H2O <=> Nicotinamide + Protein lysine + O-Acetyl-ADP-ribose + H+ (R10634, EC 2.3.1.286). Catalysed by NAD-dependent protein deacetylase sirtuin 3: sirt3, LOC307002735; NAD-dependent protein deacetylase sirtuin 5: sirt5, LOC306998246.
* NAD+ <=> NADP+. NADPH + NAD+ + H+ <=> NADP+ + NADH + H+ (R13176, EC 7.1.1.1). Catalysed by proton-translocating NAD(P)+ transhydrogenase: nnt (306985180).
* dGDP <=> dGTP. dGTP + Pyruvate <=> dGDP + Phosphoenolpyruvate (R01858, EC 2.7.1.40). Catalysed by pyruvate kinase: pkmb, pkma, pklr.
* Links Enzyme N6-(lipoyl)lysine + 4-Methyl-2-oxopentanoate and [Dihydrolipoyllysine-residue (2-methylpropanoyl)transferase] S-(3-methylbutanoyl)dihydrolipoyllysine. 4-Methyl-2-oxopentanoate + Enzyme N6-(lipoyl)lysine <=> [Dihydrolipoyllysine-residue (2-methylpropanoyl)transferase] S-(3-methylbutanoyl)dihydrolipoyllysine + CO2 (R01702, EC 1.2.4.4). Catalysed by 2-oxoisovalerate dehydrogenase E1 component subunit alpha: bckdha.
* L-Arginine <=> N(omega)-Hydroxyarginine. L-Arginine + Oxygen + NADPH + H+ <=> N(omega)-Hydroxyarginine + NADP+ + H2O (R00558, EC 1.14.13.39). Catalysed by nitric-oxide synthase, brain: nos1 (306995056); nitric-oxide synthase, inducible: LOC306995546 (306995546), LOC306995613 (306995613), nos2b (306996696).
* N(omega)-Hydroxyarginine <=> Nitric oxide. NADPH + 2 N(omega)-Hydroxyarginine + 2 Oxygen + H+ <=> NADP+ + 2 Nitric oxide + 2 L-Citrulline + 2 H2O (R00111, EC 1.14.13.39). Catalysed by nitric-oxide synthase, brain: nos1; nitric-oxide synthase, inducible: LOC306995546, LOC306995613, nos2b.
* 4-Guanidinobutanoate <=> 4-Aminobutanoate. L-Arginine + 4-Aminobutanoate <=> L-Ornithine + 4-Guanidinobutanoate (R01989, EC 2.1.4.1). Catalysed by glycine amidinotransferase: gatm.
* L-Citrulline <=> L-Arginine. 2 L-Arginine + 4 Oxygen + 3 NADPH + 3 H+ <=> 2 Nitric oxide + 2 L-Citrulline + 3 NADP+ + 4 H2O (R00557, EC 1.14.13.39). Catalysed by nitric-oxide synthase, brain: nos1; nitric-oxide synthase, inducible: LOC306995546, LOC306995613, nos2b.
* D-Gluconic acid <=> D-Glucono-1,5-lactone. D-Glucono-1,5-lactone + H2O <=> D-Gluconic acid (R01519, EC 3.1.1.17). Catalysed by gluconolactonase: rgn.
* Pregnenolone <=> 3beta-Hydroxypregn-5-en-20-one sulfate. Pregnenolone + Sulfate <=> 3beta-Hydroxypregn-5-en-20-one sulfate + H2O (R08942, EC 3.1.6.2). Catalysed by steryl-sulfatase: sts.
* Pregnenolone <=> 3beta-Hydroxypregn-5-en-20-one sulfate. Pregnenolone + 3'-Phosphoadenylyl sulfate <=> 3beta-Hydroxypregn-5-en-20-one sulfate + Adenosine 3',5'-bisphosphate (R08978, EC 2.8.2.2). Catalysed by alcohol sulfotransferase: LOC306989314, LOC306989534.
* Dehydroepiandrosterone <=> Dehydroepiandrosterone sulfate. Dehydroepiandrosterone sulfate + H2O <=> Dehydroepiandrosterone + Sulfate (R03404, EC 3.1.6.2). Catalysed by steryl-sulfatase: sts.
* Dehydroepiandrosterone <=> Dehydroepiandrosterone sulfate. 3'-Phosphoadenylyl sulfate + Dehydroepiandrosterone <=> Adenosine 3',5'-bisphosphate + Dehydroepiandrosterone sulfate (R03405, EC 2.8.2.2). Catalysed by alcohol sulfotransferase: LOC306989314, LOC306989534.
* Estrone <=> Estradiol-17beta. Estradiol-17beta + NAD+ <=> Estrone + NADH + H+ (R02352, EC 1.1.1.62). Catalysed by 17beta-estradiol 17-dehydrogenase: hsd17b1 (307006845).
* Estriol <=> 16alpha-Hydroxyestrone. Estriol + NAD+ <=> 16alpha-Hydroxyestrone + NADH + H+ (R04681, EC 1.1.1.62). Catalysed by 17beta-estradiol 17-dehydrogenase: hsd17b1.
* Estriol <=> 16alpha-Hydroxyestrone. Estriol + NADP+ <=> 16alpha-Hydroxyestrone + NADPH + H+ (R04682, EC 1.1.1.62). Catalysed by 17beta-estradiol 17-dehydrogenase: hsd17b1.
* Estrone <=> Estradiol-17beta. Estradiol-17beta + NADP+ <=> Estrone + NADPH + H+ (R02353, EC 1.1.1.62). Catalysed by 17beta-estradiol 17-dehydrogenase: hsd17b1.
* dTTP <=> dTMP. dTTP + H2O <=> dTMP + Diphosphate (R11323, EC 3.6.1.9). Catalysed by ectonucleotide pyrophosphatase/phosphodiesterase family member 1/3: LOC306987154, enpp1.
* Thymidine <=> dTMP. dTMP + H2O <=> Thymidine + Orthophosphate (R01569, EC 3.1.3.5). Catalysed by 5'-nucleotidase: nt5c1bb, nt5c1aa, nt5m, LOC306991668, LOC306993403, nt5c2b, nt5c1ab, nt5c2a, LOC307010943.
* Sialyl T antigen <=> (Gal)1 (GalNAc)1 (Neu5Ac)2 (Ser/Thr)1. CMP-N-acetylneuraminate + Sialyl T antigen <=> CMP + G00027 (R05914, EC 2.4.3.7). Catalysed by N-acetylgalactosaminide alpha-2,6-sialyltransferase (sialyltransferase 7D): st6galnac4 (306984741).
* (GalNAc)1 (GlcNAc)1 (Ser/Thr)1 <=> (Gal)1 (GalNAc)1 (GlcNAc)1 (Ser/Thr)1. UDP-D-galactose + G00031 <=> UDP + G00032 (R07628, EC 2.4.1.-). Catalysed by beta-1,4-galactosyltransferase 5: b4galt5.
* Maltose <=> D-Glucose. Maltose + H2O <=> 2 D-Glucose (R00028, EC 3.2.1.20). Catalysed by neutral alpha-glucosidase C: ganc.
* Tetrahydrobiopterin <=> Dihydrobiopterin. Dihydrobiopterin + NADH + H+ <=> Tetrahydrobiopterin + NAD+ (R01793, EC 1.5.1.34). Catalysed by dihydropteridine reductase: qdprb.1 (307000443), qdpra (307007974).
* Tetrahydrobiopterin <=> Dihydrobiopterin. Dihydrobiopterin + NADPH + H+ <=> Tetrahydrobiopterin + NADP+ (R01794, EC 1.5.1.34). Catalysed by dihydropteridine reductase: qdprb.1, qdpra.
* Tyramine <=> 4-Hydroxyphenylacetaldehyde. Tyramine + H2O + Oxygen <=> 4-Hydroxyphenylacetaldehyde + Ammonia + Hydrogen peroxide (R02382, EC 1.4.3.21). Catalysed by primary-amine oxidase: aoc2.
* 1,3-Diaminopropane <=> 3-Aminopropanal. 1,3-Diaminopropane + Oxygen + H2O <=> 3-Aminopropanal + Ammonia + Hydrogen peroxide (R03139, EC 1.4.3.21). Catalysed by primary-amine oxidase: aoc2.
* Sphinganine <=> Sphinganine 1-phosphate. ATP + Sphinganine <=> ADP + Sphinganine 1-phosphate (R02976, EC 2.7.1.91). Catalysed by sphingosine kinase: sphk1, sphk2.
* Sphinganine <=> Dihydroceramide. Dihydroceramide + H2O <=> Fatty acid + Sphinganine (R06518, EC 3.5.1.23). Catalysed by dihydroceramidase: acer3 (306991652).
* Sphinganine <=> Sphinganine 1-phosphate. Sphinganine 1-phosphate + H2O <=> Sphinganine + Orthophosphate (R06520, EC 3.1.3.4). Catalysed by phospholipid phosphatase: plpp2b, plpp1a, ppap2d, plpp2a, plpp1b, plpp3.
* N-Acylsphingosine <=> Ceramide 1-phosphate. ATP + N-Acylsphingosine <=> ADP + Ceramide 1-phosphate (R01495, EC 2.7.1.138). Catalysed by ceramide kinase: LOC306985722 (306985722).
* Sphingosine <=> Sphingosine 1-phosphate. Sphingosine 1-phosphate + H2O <=> Sphingosine + Orthophosphate (R06521, EC 3.1.3.4). Catalysed by phospholipid phosphatase: plpp2b, plpp1a, ppap2d, plpp2a, plpp1b, plpp3.
* Sphingosine <=> Psychosine. Psychosine + H2O <=> D-Galactose + Sphingosine (R13179, EC 3.2.1.46). Catalysed by galactosylceramidase: galca (306983505), galcb (307009610).
* N-Acylsphingosine <=> Sphingomyelin. Sphingomyelin + H2O <=> N-Acylsphingosine + Choline phosphate (R02541, EC 3.1.4.12). Catalysed by sphingomyelin phosphodiesterase: smpd1 (306991462).
* N-Acylsphingosine <=> Galactosylceramide. Galactosylceramide + H2O <=> D-Galactose + N-Acylsphingosine (R03617, EC 3.2.1.46). Catalysed by galactosylceramidase: galca, galcb.
* Galactosylceramide <=> Sulfatide. Sulfatide + H2O <=> Galactosylceramide + Sulfate (R04856, EC 3.1.6.8). Catalysed by arylsulfatase A: arsa (307002552).
* N-Acylsphingosine <=> Ceramide 1-phosphate. Ceramide 1-phosphate + H2O <=> N-Acylsphingosine + Orthophosphate (R06522, EC 3.1.3.4). Catalysed by phospholipid phosphatase: plpp2b, plpp1a, ppap2d, plpp2a, plpp1b, plpp3.
* N-Acylsphingosine <=> Sphingomyelin. N-Acylsphingosine + Phosphatidylcholine <=> Sphingomyelin + 1,2-Diacyl-sn-glycerol (R08969, EC 2.7.8.27). Catalysed by sphingomyelin synthase / ceramide phosphoethanolamine synthase / phosphatidylethanolamine phospholipase C: sgms1b (306989356), sgms2a (306999813), sgms1a (307009757).
* Dopamine <=> 3,4-Dihydroxyphenylacetaldehyde. Dopamine + H2O + Oxygen <=> 3,4-Dihydroxyphenylacetaldehyde + Ammonia + Hydrogen peroxide (R04300, EC 1.4.3.21). Catalysed by primary-amine oxidase: aoc2.
* Dopamine <=> 3-Methoxytyramine. S-Adenosyl-L-methionine + Dopamine <=> S-Adenosyl-L-homocysteine + 3-Methoxytyramine (R04301, EC 2.1.1.6). Catalysed by catechol O-methyltransferase: comtb (306990138), tomt (306997703), comta (307011604).
* Homovanillate <=> 3,4-Dihydroxyphenylacetate. S-Adenosyl-L-methionine + 3,4-Dihydroxyphenylacetate <=> S-Adenosyl-L-homocysteine + Homovanillate (R03304, EC 2.1.1.6). Catalysed by catechol O-methyltransferase: comtb, tomt, comta.
* gamma-L-Glutamyl-L-cysteine <=> 5-Oxoproline + L-Cysteine (R02743, EC 4.3.2.9). Catalysed by gamma-glutamylcyclotransferase: LOC306987125 (306987125), ggcta (306987126), ggctb (307005137).
* 5-Oxoproline <=> L-Glutamate. ATP + 5-Oxoproline + 2 H2O <=> ADP + Orthophosphate + L-Glutamate (R00251, EC 3.5.2.9). Catalysed by 5-oxoprolinase (ATP-hydrolysing): oplah (306989519).
* Propanoate <=> Propanoyl-CoA. ATP + Propanoate + CoA <=> AMP + Diphosphate + Propanoyl-CoA (R00925, EC 6.2.1.1, 6.2.1.17). Catalysed by acetyl-CoA synthetase: acss2, acss2l, acss1; propionyl-CoA synthetase: acss3 (307004641).
* myo-Inositol 4-phosphate <=> myo-Inositol. myo-Inositol 4-phosphate + H2O <=> myo-Inositol + Orthophosphate (R01186, EC 3.1.3.25). Catalysed by myo-inositol-1(or 4)-monophosphatase: impa2, impa1.
* D-myo-Inositol 1,4,5-trisphosphate <=> 1D-myo-Inositol 1,3,4,5-tetrakisphosphate. 1D-myo-Inositol 1,3,4,5-tetrakisphosphate + H2O <=> D-myo-Inositol 1,4,5-trisphosphate + Orthophosphate (R03434, EC 3.1.3.62). Catalysed by multiple inositol-polyphosphate phosphatase / 2,3-bisphosphoglycerate 3-phosphatase: minpp1b, minpp1a.
* 1D-myo-Inositol 1,3,4,5-tetrakisphosphate <=> 1D-myo-Inositol 1,3,4-trisphosphate. ATP + 1D-myo-Inositol 1,3,4-trisphosphate <=> ADP + 1D-myo-Inositol 1,3,4,5-tetrakisphosphate (R03428, EC 2.7.1.159). Catalysed by inositol-1,3,4-trisphosphate 5/6-kinase / inositol-tetrakisphosphate 1-kinase: itpk1b, itpk1a.
* D-myo-Inositol 1,4,5-trisphosphate <=> 1D-myo-Inositol 1,4,5,6-tetrakisphosphate. ATP + D-myo-Inositol 1,4,5-trisphosphate <=> ADP + 1D-myo-Inositol 1,4,5,6-tetrakisphosphate (R05800, EC 2.7.1.151). Catalysed by inositol-polyphosphate multikinase: ipmkb.
* 1D-myo-Inositol 1,4,5,6-tetrakisphosphate <=> 1D-myo-Inositol 1,3,4,5,6-pentakisphosphate. ATP + 1D-myo-Inositol 1,4,5,6-tetrakisphosphate <=> ADP + 1D-myo-Inositol 1,3,4,5,6-pentakisphosphate (R05801, EC 2.7.1.151). Catalysed by inositol-polyphosphate multikinase: ipmkb.
* 4-Aminobutyraldehyde <=> 4-Aminobutanoate. 4-Aminobutyraldehyde + NADP+ + H2O <=> 4-Aminobutanoate + NADPH + H+ (R01986, EC 1.2.1.3). Catalysed by aldehyde dehydrogenase family 9 member A1: aldh9a1b, aldh9a1a.1.
* 4-Aminobutyraldehyde <=> 4-Aminobutanoate. 4-Aminobutyraldehyde + NAD+ + H2O <=> 4-Aminobutanoate + NADH + H+ (R02549, EC 1.2.1.3). Catalysed by aldehyde dehydrogenase family 9 member A1: aldh9a1b, aldh9a1a.1.

Name of this pathway: Metabolic pathways - Phoxinus phoxinus (Eurasian minnow)
KEGG pathway pphx01100
